outputA (diCenzo-GC/Tn-Core): Folate biosynthesis
Organism: an organism or community that the file does not name
12 reactions and 8 genes.
The model file names no subsystems; reactions are grouped by the subsystem or pathway that their identifiers have in BiGG, VMH, KEGG or MetaCyc, so a group may be only a fragment of its pathway.

1. GTP 7,8-8,9-dihydrolase, EC 3.5.4.16
   H2O + GTP => Formamidopyrimidine nucleoside triphosphate  (cytosol)
   Genes: smc01005

2. Formamidopyrimidine nucleoside triphosphate 7,8-8,9-dihydrolase, EC 3.5.4.16
   H2O + Formamidopyrimidine nucleoside triphosphate <=> H+ + 2,5-Diaminopyrimidine nucleoside triphosphate + Formate  (cytosol)
   Genes: smc01005

3. GTP 7,8-8,9-dihydrolase, EC 3.5.4.16
   2,5-Diaminopyrimidine nucleoside triphosphate <=> 2,5-Diamino-6-(5'-triphosphoryl-3',4'-trihydroxy-2'-oxopentyl)- amino-4-oxopyrimidine  (cytosol)
   Genes: smc01005

4. 2-Amino-4-hydroxy-6-(erythro-1,2,3-trihydroxypropyl), EC 3.5.4.16
   2,5-Diamino-6-(5'-triphosphoryl-3',4'-trihydroxy-2'-oxopentyl)- amino-4-oxopyrimidine => H2O + 7,8-Dihydroneopterin 3'-triphosphate  (cytosol)
   Genes: smc01005

5. 2-Amino-4-hydroxy-6-(erythro-1,2,3-trihydroxypropyl), EC 3.1.3.1
   3 H2O + 7,8-Dihydroneopterin 3'-triphosphate => 3 H+ + 3 Phosphate + Dihydroneopterin  (cytosol)
   Genes: smc03108

6. 2-Amino-4-hydroxy-6-(D-erythro-1,2,3-trihydroxypropyl)-7,8-, EC 4.1.2.25
   Dihydroneopterin <=> 6-hydroxymethyl dihydropterin + Glycolaldehyde  (cytosol)
   Genes: smc00463

7. 2-Amino-4-hydroxy-6-hydroxymethyl-7,8-dihydropteridine:4-, EC 2.5.1.15
   ABEE + 6-hydroxymethyl dihydropterin <=> H2O + Dihydropteroate  (cytosol)
   Genes: smc00462

8. 7,8-dihydropteroate:L-glutamate ligase (ADP-forming), EC 6.3.2.12, 6.3.2.17
   ATP + L-Glutamate + Dihydropteroate => H+ + ADP + Phosphate + Dihydrofolate  (cytosol)
   Genes: smc02763 and smc02763

9. ATP:2-amino-4-hydroxy-6-hydroxymethyl-7,8-dihydropteridine, EC 2.7.6.3
   ATP + 6-hydroxymethyl dihydropterin <=> AMP + 2-Amino-4-hydroxy-6-hydroxymethyl-7-8-dihydropteridinediphosphate  (cytosol)
   Genes: smc00465

10. 2-Amino-4-hydroxy-6-hydroxymethyl-7,8-dihydropteridine-, EC 2.5.1.15
   ABEE + 2-Amino-4-hydroxy-6-hydroxymethyl-7-8-dihydropteridinediphosphate => PPi + Dihydropteroate  (cytosol)
   Genes: smc00462

11. chorismate:L-glutamine aminotransferase, EC 2.6.1.85
   L-Glutamine + Chorismate <=> L-Glutamate + ADC  (cytosol)
   Genes: smc02725 or smc02725

12. 4-amino-4-deoxychorismate pyruvate-lyase, EC 4.1.3.38
   ADC => H+ + Pyruvate + ABEE  (cytosol)
   Genes: smc04014